Urea cycle in Bacteroides sp HPS0048
Subsystem of AGORA2 Bacteroides sp HPS0048, a genome-scale metabolic model of Bacteroides sp HPS0048, version 2.01. It holds 3 reactions and 2 genes.

1. Acetylornithine deacetylase, reversible, EC 3.5.1.14, 3.5.1.16
   N(2)-acetyl-L-ornithine + H2O <-> Acetate + Ornithine  (cytosol)
   Genes: HMPREF1214_RS03960

2. N-acetyl-g-glutamyl-phosphate reductase, EC 1.2.1.38
   2-acetamido-5-oxopentanoate + NADP+ + phosphate <-> N-acetyl-L-gamma-glutamyl phosphate(3-) + H+ + NADPH  (cytosol)
   Genes: HMPREF1214_RS05000

3. L-Glutamate 5-Semialdehyde Dehydratase (Spontaneous)
   L-Glutamate 5-semialdehyde -> 1-Pyrroline-5-carboxylate + H2O + H+  (cytosol)